Path2Models BMID000000140888: Retinol metabolism
Organism: Cyanothece sp. (strain PCC 7425 / ATCC 29141)
4 reactions and 7 genes.
The model assigns no subsystems; reactions are grouped by the KEGG pathway of their KEGG reaction, so a group may be only a fragment of its pathway. Arrows are two-way because the pipeline did not curate directions.

1. retinol:NAD+ oxidoreductase (MNXR4592_i), EC 1.1.1.1, 1.1.1.105
   H(+) + NADH(2-) + retinal <=> all-trans-retinol + NAD(+)  (intracellular)
   Genes: Cyan7425_3850 or Cyan7425_4034

2. retinol: NADP+ oxidoreductase (MNXR4593_i), EC 1.1.1.-, 1.1.1.105, 1.1.1.300
   H(+) + retinal + NADPH <=> all-trans-retinol + NADP(+)  (intracellular)
   Genes: Cyan7425_3850 or Cyan7425_4034

3. retinyl-palmitate palmitohydrolase (MNXR6164_i), EC 3.1.1.-, 3.1.1.1, 3.1.1.13, 3.1.1.21, 3.1.1.3, 3.1.1.64
   H2O + all-trans-retinyl palmitate <=> H(+) + palmitate + all-trans-retinol  (intracellular)
   Genes: MetaCyc_GJDE_713_MONOMER or MetaCyc_GJDE_4242_MONOMER or MetaCyc_GJDE_4331_MONOMER or MetaCyc_GJDE_4460_MONOMER

4. all-trans-13,14-dihydroretinol:acceptor 13,14-oxidoreductas (MNXR57213_i), EC 1.3.99.23
   AH2 + all-trans-retinol <=> all-trans-13,14-dihydroretinol + an oxidized electron acceptor  (intracellular)
   Genes: MetaCyc_GJDE_991_MONOMER